Retinol metabolism in Vibrio fischeri (strain ATCC 700601 / ES114)
Subsystem of Path2Models BMID000000141632, a genome-scale metabolic model of Vibrio fischeri (strain ATCC 700601 / ES114). It holds 2 reactions and 2 genes.
The model assigns no subsystems; reactions are grouped by the KEGG pathway of their KEGG reaction, so a group may be only a fragment of its pathway. Arrows are two-way because the pipeline did not curate directions.

reaction | equation | compartment | EC | gene rule | PMID
retinol:NAD+ oxidoreductase | H(+) + NADH(2-) + retinal <-> all-trans-retinol + NAD(+) | intracellular | 1.1.1.1, 1.1.1.105 | VF_RS03350 [VF_0645] or VF_RS03370 [VF_0648] | -
retinol: NADP+ oxidoreductase | H(+) + retinal + NADPH <-> all-trans-retinol + NADP(+) | intracellular | 1.1.1.-, 1.1.1.105, 1.1.1.300 | VF_RS03350 [VF_0645] or VF_RS03370 [VF_0648] | -